Organism: Caenorhabditis elegans
Category: Metabolic

Summary:
A triglyceride (TG, triacylglycerol, TAG, or triacylglyceride) is an ester derived from glycerol and three fatty acids. Triglycerides are the main constituents of body fat in humans and other animals, as well as vegetable fat (Wikipedia). De novo biosynthesis of triglycerides is also known as the phosphatidic acid pathway. All membrane-localized enzymes are coloured dark green in the image. First, dihydroxyacetone phosphate (or glycerone phosphate) from glycolysis is used by the cytoplasmic enzyme glycerol-3-phosphate dehydrogenase [NAD(+)] to synthesize sn-glycerol 3-phosphate. Second, the mitochondrial outer membrane enzyme glycerol-3-phosphate acyltransferase esterifies an acyl-group to the sn-1 position of sn-glycerol 3-phosphate to form 1-acyl-sn-glycerol 3-phosphate (lysophosphatidic acid or LPA). The next three steps are localized to the endoplasmic reticulum membrane. The enzyme 1-acyl-sn-glycerol-3-phosphate acyltransferase converts LPA into phosphatidic acid (1,2-diacyl-sn-glycerol 3-phosphate) by esterifying an acyl-group to the sn-2 position of the glycerol backbone. Next, phosphatidate phosphatase catalyzes the conversion of phosphatidic acid into diacylglycerol. Last, the enzyme diacylglycerol O-acyltransferase synthesizes triacylglycerol from diacylglycerol and a fatty acyl-CoA.

Proteins:
Probable glycerol-3-phosphate dehydrogenase 2 (gpdh-2, P34517); O-acyltransferase (mboa-2, Q9NCE1); LiPIN (Mammalian lipodystrophy associated) homolog (lpin-1, Q9XXT5); Putative 1-acyl-sn-glycerol-3-phosphate acyltransferase acl-1 (acl-1, Q93841); Probable glycerol-3-phosphate acyltransferase, mitochondrial (acl-6, Q22949)

Metabolites:
Coenzyme A; DG(14:0/i-17:0/0:0); Dihydroxyacetone phosphate; Glycerol 3-phosphate; Hydrogen Ion; Isoheptadecanoyl-CoA; LPA(14:0/0:0); Meadoyl-CoA; NAD; NADH; PA(14:0/i-17:0); Phosphate; TG(14:0/i-17:0/20:3(5Z,8Z,11Z)); Tetradecanoyl-CoA; Water

Reactions:
1. NADH + Dihydroxyacetone phosphate + Hydrogen Ion => NAD + Glycerol 3-phosphate; catalyst: Glycerol-3-phosphate dehydrogenase [NAD(+)], cytoplasmic (gpdh-2)
2. Tetradecanoyl-CoA + Glycerol 3-phosphate => Coenzyme A + LPA(14:0/0:0); catalyst: Probable glycerol-3-phosphate acyltransferase, mitochondrial (acl-6)
3. Transport: LPA(14:0/0:0) [Mitochondrial Outer Membrane] => LPA(14:0/0:0) [Endoplasmic Reticulum Membrane]
4. Isoheptadecanoyl-CoA + LPA(14:0/0:0) => Coenzyme A + PA(14:0/i-17:0); catalyst: Putative 1-acyl-sn-glycerol-3-phosphate acyltransferase acl-1 (acl-1)
5. Water + PA(14:0/i-17:0) => DG(14:0/i-17:0/0:0) + Phosphate; catalyst: LiPIN (Mammalian lipodystrophy associated) homolog (lpin-1)
6. DG(14:0/i-17:0/0:0) + Meadoyl-CoA => Coenzyme A + TG(14:0/i-17:0/20:3(5Z,8Z,11Z)); catalyst: O-acyltransferase (mboa-2)

Linked pathways:
Glycolysis via Dihydroxyacetone phosphate

Pathway: De Novo Triacylglycerol Biosynthesis TG(14:0/i-17:0/20:3(5Z,8Z,11Z)) (SMP0085505, PW086524)